One subsystem of AGORA2 Streptococcus pneumoniae GA47597, a genome-scale metabolic model of Streptococcus pneumoniae GA47597, version 2.01: 143 reactions and 116 genes.

1. 4-aminobenzoic acid transport via proton symport
   4-Aminobenzoate [extracellular space] + proton [extracellular space] => 4-Aminobenzoate [cytosol] + proton [cytosol]

2. Acetaldehyde Reversible Transport
   Acetaldehyde [extracellular space] <=> Acetaldehyde [cytosol]
   MetaNetX MNXR95212

3. N-acetylglucosamine transport via proton symport irreversible
   N-acetyl-D-glucosamine [extracellular space] + proton [extracellular space] => N-acetyl-D-glucosamine [cytosol] + proton [cytosol]

4. N-Acetyl-D-glucosamine transport via PEP:Pyr PTS, EC 2.7.1.69
   N-acetyl-D-glucosamine [extracellular space] + Phosphoenolpyruvate [cytosol] => N-acetyl-D-glucosamine 6-phosphate(2-) [cytosol] + Pyruvate [cytosol]
   Genes: CN37_RS10875 and CN37_RS10875 and CN37_RS08640 and unknown gene
   MetaNetX MNXR81468

5. N-acetylneuraminic acid uptake via ABC transporter
   N-acetylneuraminate [extracellular space] + ATP [cytosol] + Water [cytosol] => N-acetylneuraminate [cytosol] + ADP [cytosol] + proton [cytosol] + hydrogenphosphate [cytosol]

6. acetate transporter
   Acetate [extracellular space] <=> Acetate [cytosol]

7. adenine transport in via proton symport
   Adenine [extracellular space] + proton [extracellular space] => Adenine [cytosol] + proton [cytosol]

8. L-alanyl-L-aspartate transport via ABC system
   L-alanyl-L-aspartate [extracellular space] + ATP [cytosol] + Water [cytosol] => ADP [cytosol] + L-alanyl-L-aspartate [cytosol] + proton [cytosol] + hydrogenphosphate [cytosol]
   Genes: CN37_RS11730 or CN37_RS11740 or CN37_RS11735 or (CN37_RS06790 or CN37_RS11750 or CN37_RS14045 or CN37_RS10120)
   MetaNetX MNXR66728

9. L-alanyl-L-glutamine transport via ABC system
   L-alanyl-L-glutamine [extracellular space] + ATP [cytosol] + Water [cytosol] => ADP [cytosol] + L-alanyl-L-glutamine [cytosol] + proton [cytosol] + hydrogenphosphate [cytosol]
   Genes: CN37_RS11730 or CN37_RS11740 or CN37_RS11735 or (CN37_RS06790 or CN37_RS11750 or CN37_RS14045 or CN37_RS10120)
   MetaNetX MNXR66733

10. L-alanyl-L-glutamate transport via ABC system
   L-alanyl-L-glutamate [extracellular space] + ATP [cytosol] + Water [cytosol] => ADP [cytosol] + L-alanyl-L-glutamate [cytosol] + proton [cytosol] + hydrogenphosphate [cytosol]
   Genes: CN37_RS11730 or CN37_RS11740 or CN37_RS11735 or (CN37_RS06790 or CN37_RS11750 or CN37_RS14045 or CN37_RS10120)
   MetaNetX MNXR27782

11. L-alanylglycine transport via ABC system
   L-alanylglycine [extracellular space] + ATP [cytosol] + Water [cytosol] => ADP [cytosol] + L-alanylglycine [cytosol] + proton [cytosol] + hydrogenphosphate [cytosol]
   Genes: CN37_RS11730 or CN37_RS11740 or CN37_RS11735 or (CN37_RS14045 or CN37_RS10120 or CN37_RS06790 or CN37_RS11750)
   MetaNetX MNXR66734

12. L-alanyl-L-histidine transport via ABC system
   L-alanyl-L-histidine [extracellular space] + ATP [cytosol] + Water [cytosol] => ADP [cytosol] + L-alanyl-L-histidine [cytosol] + proton [cytosol] + hydrogenphosphate [cytosol]
   Genes: CN37_RS11730 or CN37_RS11740 or CN37_RS11735 or (CN37_RS10120 or CN37_RS14045 or CN37_RS06790 or CN37_RS11750)
   MetaNetX MNXR66735

13. L-alanyl-L-leucine transport via ABC system
   L-alanyl-L-leucine [extracellular space] + ATP [cytosol] + Water [cytosol] => ADP [cytosol] + L-alanyl-L-leucine [cytosol] + proton [cytosol] + hydrogenphosphate [cytosol]
   Genes: CN37_RS11730 or CN37_RS11740 or CN37_RS11735 or (CN37_RS11750 or CN37_RS06790 or CN37_RS14045 or CN37_RS10120)
   MetaNetX MNXR66736

14. L-alanyl-L-threonine transport via ABC system
   L-alanyl-L-threonine [extracellular space] + ATP [cytosol] + Water [cytosol] => ADP [cytosol] + L-alanyl-L-threonine [cytosol] + proton [cytosol] + hydrogenphosphate [cytosol]
   Genes: CN37_RS11730 or CN37_RS11740 or CN37_RS11735 or (CN37_RS10120 or CN37_RS14045 or CN37_RS06790 or CN37_RS11750)
   MetaNetX MNXR79909

15. L-Alanine Reversible Transport via Proton Symport
   L-alanine [extracellular space] + proton [extracellular space] <=> L-alanine [cytosol] + proton [cytosol]
   MetaNetX MNXR95704

16. arbutin transport via PEP:Pyr PTS
   Arbutin [extracellular space] + Phosphoenolpyruvate [cytosol] => Arbutin 6-phosphate [cytosol] + Pyruvate [cytosol]
   Genes: CN37_RS05585 and CN37_RS08640 and unknown gene and CN37_RS05585 and CN37_RS05585
   MetaNetX MNXR27756

17. L-arabinose transport via ABC system, EC 3.6.3.17
   L-arabinose [extracellular space] + ATP [cytosol] + Water [cytosol] => ADP [cytosol] + L-arabinose [cytosol] + proton [cytosol] + hydrogenphosphate [cytosol]
   Genes: ((CN37_RS03560 or CN37_RS11770) and (CN37_RS11330 or CN37_RS11765) and CN37_RS11775) or CN37_RS10380
   MetaNetX MNXR774

18. L arginine transport in via proton symport
   L-arginine [extracellular space] + proton [extracellular space] => L-arginine [cytosol] + proton [cytosol]
   MetaNetX MNXR786

19. Y+Lat2 Utilized Transport
   L-arginine [extracellular space] + Ornithine [cytosol] <=> L-arginine [cytosol] + Ornithine [extracellular space]
   Genes: 760842.3.2035.peg
   MetaNetX MNXR30738

20. L-asparagine reversible transport via proton symport
   L-asparagine [extracellular space] + proton [extracellular space] <=> L-asparagine [cytosol] + proton [cytosol]
   MetaNetX MNXR849

21. L-aspartate reversible transport via proton symport
   L-aspartate [extracellular space] + proton [extracellular space] <=> L-aspartate [cytosol] + proton [cytosol]
   MetaNetX MNXR873

22. Biotin transport via ABC system
   ATP [cytosol] + Biotin [extracellular space] + Water [cytosol] => ADP [cytosol] + Biotin [cytosol] + proton [cytosol] + hydrogenphosphate [cytosol]
   Genes: 760842.3.680_16.peg
   MetaNetX MNXR27598

23. Calcium transport via proton antiport, irreversible
   calcium(2+) [extracellular space] + proton [cytosol] => calcium(2+) [cytosol] + proton [extracellular space]
   MetaNetX MNXR1036

24. cadmium transport out via ABC system, EC 3.6.3.3, 3.6.3.46
   ATP [cytosol] + Cadmium [cytosol] + Water [cytosol] => ADP [cytosol] + Cadmium [extracellular space] + proton [cytosol] + hydrogenphosphate [cytosol]
   Genes: CN37_RS13020 or CN37_RS06225
   MetaNetX MNXR19981

25. cadmium transport out via antiport, reversible
   Cadmium [cytosol] + proton [extracellular space] + potassium [extracellular space] <=> Cadmium [extracellular space] + proton [cytosol] + potassium [cytosol]
   Genes: CN37_RS11580
   MetaNetX MNXR79902

26. potassium transport via uniport reversible (facilitated diffusion)
   potassium [extracellular space] <=> potassium [cytosol]
   MetaNetX MNXR3189

27. potassium proton antiporter irreversible
   proton [extracellular space] + potassium [cytosol] => proton [cytosol] + potassium [extracellular space]
   Genes: (CN37_RS03505 or CN37_RS05175) or (CN37_RS03510 or CN37_RS05180)

28. Zinc transport out via antiport
   proton [extracellular space] + potassium [extracellular space] + Zinc [cytosol] <=> proton [cytosol] + potassium [cytosol] + Zinc [extracellular space]
   Genes: CN37_RS11580
   MetaNetX MNXR27629

29. zinc transport via ABC system, EC 3.6.3.5
   ATP [cytosol] + Water [cytosol] + Zinc [extracellular space] => ADP [cytosol] + proton [cytosol] + hydrogenphosphate [cytosol] + Zinc [cytosol]
   Genes: CN37_RS13350 and unknown gene and CN37_RS13345
   MetaNetX MNXR5385

30. cellobiose transport via PEPPyr PTS
   cellobiose [extracellular space] + Phosphoenolpyruvate [cytosol] => 6-Phospho-beta-D-glucosyl-(1,4)-D-glucose [cytosol] + Pyruvate [cytosol]
   Genes: ((CN37_RS04280 or CN37_RS04535 or CN37_RS12535 or CN37_RS05150) and (CN37_RS04525 or CN37_RS12545 or CN37_RS04270)) or (CN37_RS04275 or CN37_RS04515 or CN37_RS12540)
   MetaNetX MNXR66727

31. L-cysteinylglycine transport via ABC system
   ATP [cytosol] + L-cysteinylglycine [extracellular space] + Water [cytosol] => ADP [cytosol] + L-cysteinylglycine [cytosol] + proton [cytosol] + hydrogenphosphate [cytosol]
   Genes: CN37_RS11730 or CN37_RS11740 or CN37_RS11735 or (CN37_RS11750 or CN37_RS06790 or CN37_RS10120 or CN37_RS14045)
   MetaNetX MNXR1130

32. CO2 Transporter via Diffusion
   Carbon dioxide [extracellular space] <=> Carbon dioxide [cytosol]
   MetaNetX MNXR96810

33. cobalt transport in/out via permease (no H+)
   Co2+ [cytosol] <=> Co2+ [extracellular space]
   Genes: CN37_RS11200 or CN37_RS03970
   MetaNetX MNXR82021

34. L-cysteine transport via ABC system, EC 3.6.3.21
   ATP [cytosol] + L-cysteine [extracellular space] + Water [cytosol] => ADP [cytosol] + L-cysteine [cytosol] + proton [cytosol] + hydrogenphosphate [cytosol]
   Genes: 760842.3.129_19.peg or 760842.3.531_19.peg
   MetaNetX MNXR1366

35. M-diaminopimelic acid ABC transport
   meso-2,6-Diaminoheptanedioate [extracellular space] + ATP [cytosol] + Water [cytosol] => meso-2,6-Diaminoheptanedioate [cytosol] + ADP [cytosol] + proton [cytosol] + hydrogenphosphate [cytosol]
   MetaNetX MNXR1433

36. Gemcitabine (2,2-difluorodeoxycytidine) Purine nucleoside ABC transporter
   ATP [cytosol] + Gemcitabine [extracellular space] + Water [cytosol] => ADP [cytosol] + Gemcitabine [cytosol] + proton [cytosol] + hydrogenphosphate [cytosol]
   Genes: 760842.3.734_22.peg or 760842.3.735_23.peg or 760842.3.736_24.peg or 760842.3.737_25.peg

37. 2,2-Difluorodeoxyuridine export
   2,2-Difluorodeoxyuridine [cytosol] => 2,2-Difluorodeoxyuridine [extracellular space]
   Genes: 760842.3.734_22.peg or 760842.3.735_23.peg or 760842.3.736_24.peg or 760842.3.737_25.peg

38. ethanol reversible transport via proton symport
   Ethanol [extracellular space] + proton [extracellular space] <=> Ethanol [cytosol] + proton [cytosol]

39. iron (II) transport via ABC system
   ATP [cytosol] + Fe2+ [extracellular space] + Water [cytosol] => ADP [cytosol] + Fe2+ [cytosol] + proton [cytosol] + hydrogenphosphate [cytosol]
   MetaNetX MNXR2211

40. iron (III) transport via ABC system, EC 3.6.3.30
   ATP [cytosol] + Fe3+ [extracellular space] + Water [cytosol] => ADP [cytosol] + Fe3+ [cytosol] + proton [cytosol] + hydrogenphosphate [cytosol]
   MetaNetX MNXR2227

41. Folate Transport by ABCa11
   ATP [cytosol] + Folate [cytosol] + Water [cytosol] => ADP [cytosol] + Folate [extracellular space] + proton [cytosol] + hydrogenphosphate [cytosol]
   Genes: 760842.3.2106_27.peg or 760842.3.2107_27.peg

42. formate transport via diffusion
   Formate [extracellular space] <=> Formate [cytosol]

43. D-fructose transport via PEP:Pyr PTS
   D-Fructose [extracellular space] + Phosphoenolpyruvate [cytosol] => D-Fructose 1-phosphate [cytosol] + Pyruvate [cytosol]
   Genes: (CN37_RS06905 or CN37_RS10560) and (CN37_RS06905 or CN37_RS10560) and (CN37_RS10560 or CN37_RS06905) and unknown gene and CN37_RS08640
   MetaNetX MNXR82881

44. Transport of D-Fructose via Uniport
   D-Fructose [extracellular space] <=> D-Fructose [cytosol]
   MetaNetX MNXR99663

45. Galactitol transport via PEP:Pyr PTS
   galactitol [extracellular space] + Phosphoenolpyruvate [cytosol] => Galactitol 1-phosphate [cytosol] + Pyruvate [cytosol]
   Genes: unknown genes and CN37_RS08640
   MetaNetX MNXR2532

46. D-galactose transport via ABC system, EC 3.6.3.17
   ATP [cytosol] + D-Galactose [extracellular space] + Water [cytosol] => ADP [cytosol] + D-Galactose [cytosol] + proton [cytosol] + hydrogenphosphate [cytosol]
   MetaNetX MNXR50923

47. D-glucosamine transport via PEP:Pyr PTS
   D-Glucosamine [extracellular space] + Phosphoenolpyruvate [cytosol] => D-Glucosamine 6-phosphate [cytosol] + Pyruvate [cytosol]
   Genes: CN37_RS08640 and unknown gene
   MetaNetX MNXR2545

48. Glycoaldehydye reversible transport
   glycolaldehyde [extracellular space] <=> glycolaldehyde [cytosol]
   MetaNetX MNXR2566

49. glucuronate transport in via proton symport
   D-glucuronate [extracellular space] + proton [extracellular space] <=> D-glucuronate [cytosol] + proton [cytosol]
   MetaNetX MNXR2684

50. D-glucose transport via ABC system, EC 3.6.3.17
   ATP [cytosol] + D-glucose [extracellular space] + Water [cytosol] => ADP [cytosol] + D-glucose [cytosol] + proton [cytosol] + hydrogenphosphate [cytosol]
   Genes: ((CN37_RS03560 or CN37_RS11770) and (CN37_RS11330 or CN37_RS11765) and CN37_RS11775) or CN37_RS10380
   MetaNetX MNXR93922

51. D-glucose transport via PEP:Pyr PTS
   D-glucose [extracellular space] + Phosphoenolpyruvate [cytosol] => D-Glucose 6-phosphate [cytosol] + Pyruvate [cytosol]
   Genes: unknown genes and CN37_RS08640 and unknown gene) or (CN37_RS06350 and CN37_RS06350)
   MetaNetX MNXR93928

52. L-glutamate transport via proton symport, reversible
   L-glutamate [extracellular space] + proton [extracellular space] <=> L-glutamate [cytosol] + proton [cytosol]
   MetaNetX MNXR31615

53. Glycyl-L-asparagine transport via ABC system
   ATP [cytosol] + Glycyl-L-asparagine [extracellular space] + Water [cytosol] => ADP [cytosol] + Glycyl-L-asparagine [cytosol] + proton [cytosol] + hydrogenphosphate [cytosol]
   Genes: CN37_RS11730 or CN37_RS11740 or CN37_RS11735 or (CN37_RS06790 or CN37_RS11750 or CN37_RS14045 or CN37_RS10120)
   MetaNetX MNXR66738

54. Glycyl-L-aspartate transport via ABC system
   ATP [cytosol] + Glycyl-L-aspartate [extracellular space] + Water [cytosol] => ADP [cytosol] + Glycyl-L-aspartate [cytosol] + proton [cytosol] + hydrogenphosphate [cytosol]
   Genes: CN37_RS11730 or CN37_RS11740 or CN37_RS11735 or (CN37_RS06790 or CN37_RS11750 or CN37_RS10120 or CN37_RS14045)
   MetaNetX MNXR66732

55. Glycine betaine transport via ABC system
   ATP [cytosol] + glycine betaine [extracellular space] + Water [cytosol] => ADP [cytosol] + glycine betaine [cytosol] + proton [cytosol] + hydrogenphosphate [cytosol]
   Genes: CN37_RS11600 or CN37_RS11595
   MetaNetX MNXR2744

56. Gly-Cys ABC transporter
   ATP [cytosol] + Gly-Cys [extracellular space] + Water [cytosol] => ADP [cytosol] + Gly-Cys [cytosol] + proton [cytosol] + hydrogenphosphate [cytosol]
   Genes: CN37_RS11730 or CN37_RS11740 or CN37_RS11735 or (CN37_RS10120 or CN37_RS14045 or CN37_RS06790 or CN37_RS11750)
   MetaNetX MNXR29608

57. Glycerol Transport via Channel
   Glycerol [cytosol] <=> Glycerol [extracellular space]
   Genes: CN37_RS13405
   MetaNetX MNXR100343

58. Glycyl-L-glutamine transport via ABC system
   ATP [cytosol] + Glycyl-L-glutamine [extracellular space] + Water [cytosol] => ADP [cytosol] + Glycyl-L-glutamine [cytosol] + proton [cytosol] + hydrogenphosphate [cytosol]
   Genes: CN37_RS11730 or CN37_RS11740 or CN37_RS11735 or (CN37_RS14045 or CN37_RS10120 or CN37_RS11750 or CN37_RS06790)
   MetaNetX MNXR66739

59. Glycyl-L-glutamate transport via ABC system
   ATP [cytosol] + Glycyl-L-glutamate [extracellular space] + Water [cytosol] => ADP [cytosol] + Glycyl-L-glutamate [cytosol] + proton [cytosol] + hydrogenphosphate [cytosol]
   Genes: CN37_RS11730 or CN37_RS11740 or CN37_RS11735 or (CN37_RS10120 or CN37_RS14045 or CN37_RS06790 or CN37_RS11750)
   MetaNetX MNXR66729

60. Transport of Glycylleucine by the Apical Pept1 Amino Acid Transporters
   Glycylleucine [extracellular space] + proton [extracellular space] => Glycylleucine [cytosol] + proton [cytosol]
   Genes: CN37_RS11730 or CN37_RS11740 or CN37_RS11735 or (CN37_RS11750 or CN37_RS06790 or CN37_RS10120 or CN37_RS14045)
   MetaNetX MNXR100350

61. Glycyl-L-methionine transport via ABC system
   ATP [cytosol] + Glycyl-L-methionine [extracellular space] + Water [cytosol] => ADP [cytosol] + Glycyl-L-methionine [cytosol] + proton [cytosol] + hydrogenphosphate [cytosol]
   Genes: CN37_RS11730 or CN37_RS11740 or CN37_RS11735 or (CN37_RS10120 or CN37_RS14045 or CN37_RS06790 or CN37_RS11750)
   MetaNetX MNXR66730

62. Glycyl-L-phenylalanine transport via ABC system
   ATP [cytosol] + Glycylphenylalanine [extracellular space] + Water [cytosol] => ADP [cytosol] + Glycylphenylalanine [cytosol] + proton [cytosol] + hydrogenphosphate [cytosol]
   Genes: CN37_RS11730 or CN37_RS11740 or CN37_RS11735 or (CN37_RS10120 or CN37_RS14045 or CN37_RS06790 or CN37_RS11750)
   MetaNetX MNXR29610

63. Glycyl-L-proline transport via ABC system
   ATP [cytosol] + Glycylproline [extracellular space] + Water [cytosol] => ADP [cytosol] + Glycylproline [cytosol] + proton [cytosol] + hydrogenphosphate [cytosol]
   Genes: CN37_RS11730 or CN37_RS11740 or CN37_RS11735 or (CN37_RS14045 or CN37_RS10120 or CN37_RS11750 or CN37_RS06790)
   MetaNetX MNXR27780

64. Glycyl-L-tyrosine transport via ABC system
   ATP [cytosol] + Glycyl-L-tyrosine [extracellular space] + Water [cytosol] => ADP [cytosol] + Glycyl-L-tyrosine [cytosol] + proton [cytosol] + hydrogenphosphate [cytosol]
   Genes: CN37_RS11730 or CN37_RS11740 or CN37_RS11735 or (CN37_RS10120 or CN37_RS14045 or CN37_RS06790 or CN37_RS11750)
   MetaNetX MNXR29611

65. H2O Transport via Diffusion
   Water [extracellular space] <=> Water [cytosol]
   MetaNetX MNXR98641

66. h2s transport (diffusion)
   Hydrogen sulfide [extracellular space] <=> Hydrogen sulfide [cytosol]
   MetaNetX MNXR31666

67. Heme transport via ABC system, EC 3.6.3.41
   ATP [cytosol] + Water [cytosol] + Protoheme [extracellular space] => ADP [cytosol] + proton [cytosol] + Protoheme [cytosol] + hydrogenphosphate [cytosol]
   MetaNetX MNXR76153

68. Mercury (Hg+2) ABC transporter
   ATP [cytosol] + Water [cytosol] + Hg2+ [cytosol] => ADP [cytosol] + proton [cytosol] + Hg2+ [extracellular space] + hydrogenphosphate [cytosol]
   Genes: CN37_RS13020 or CN37_RS06225
   MetaNetX MNXR2956

69. L-histidine reversible transport via proton symport
   proton [extracellular space] + L-histidine [extracellular space] <=> proton [cytosol] + L-histidine [cytosol]
   MetaNetX MNXR2972

70. Hydroxymethylpyrimidine transport via ABC
   4-Amino-5-hydroxymethyl-2-methylpyrimidine [extracellular space] + ATP [cytosol] + Water [cytosol] => 4-Amino-5-hydroxymethyl-2-methylpyrimidine [cytosol] + ADP [cytosol] + proton [cytosol] + hydrogenphosphate [cytosol]
   Genes: 760842.3.620_26.peg or 760842.3.621_29.peg or 760842.3.622_28.peg

71. L-isoleucine transport via ABC system
   ATP [cytosol] + Water [cytosol] + L-isoleucine [extracellular space] => ADP [cytosol] + proton [cytosol] + L-isoleucine [cytosol] + hydrogenphosphate [cytosol]
   Genes: 760842.3.647_22.peg or 760842.3.649_23.peg or 760842.3.650_26.peg or 760842.3.651_25.peg or 760842.3.652_24.peg
   MetaNetX MNXR3094

72. Transport of L-Isoleucine  via Diffusion
   L-isoleucine [extracellular space] <=> L-isoleucine [cytosol]
   Genes: 760842.3.127_29.peg
   MetaNetX MNXR100824

73. L isoleucine transport in via proton symport
   proton [extracellular space] + L-isoleucine [extracellular space] => proton [cytosol] + L-isoleucine [cytosol]
   Genes: CN37_RS05805

74. Transport of L-Isoleucine  via Sodium Symport
   L-isoleucine [extracellular space] + Sodium [extracellular space] => L-isoleucine [cytosol] + Sodium [cytosol]
   Genes: 760842.3.538_27.peg
   MetaNetX MNXR100823

75. Inulin import through ABC transport system
   ATP [cytosol] + Water [cytosol] + Chicory inulin [extracellular space] => ADP [cytosol] + proton [cytosol] + Chicory inulin [cytosol] + hydrogenphosphate [cytosol]

76. Lactose transport via PEP:Pyr PTS, EC 2.8.3.1
   Lactose [extracellular space] + Phosphoenolpyruvate [cytosol] => Lactose 6-phosphate [cytosol] + Pyruvate [cytosol]
   Genes: (CN37_RS05170 or CN37_RS08675) or (CN37_RS08680 or CN37_RS05160) or (CN37_RS08675 or CN37_RS05170)
   MetaNetX MNXR3198

77. L-leucine transport via ABC system
   ATP [cytosol] + Water [cytosol] + L-leucine [extracellular space] => ADP [cytosol] + proton [cytosol] + L-leucine [cytosol] + hydrogenphosphate [cytosol]
   Genes: 760842.3.647_22.peg or 760842.3.649_23.peg or 760842.3.650_26.peg or 760842.3.651_25.peg or 760842.3.652_24.peg
   MetaNetX MNXR3222

78. L-leucine reversible transport via proton symport
   proton [extracellular space] + L-leucine [extracellular space] <=> proton [cytosol] + L-leucine [cytosol]
   Genes: CN37_RS05805
   MetaNetX MNXR3223

79. Transport of L-Leucine via Sodium Symport
   L-leucine [extracellular space] + Sodium [extracellular space] => L-leucine [cytosol] + Sodium [cytosol]
   Genes: 760842.3.538_27.peg
   MetaNetX MNXR101056

80. L-lysine reversible transport via proton symport
   proton [extracellular space] + L-lysine [extracellular space] <=> proton [cytosol] + L-lysine [cytosol]
   Genes: 760842.3.391_28.peg or 760842.3.392_27.peg
   MetaNetX MNXR3355

81. L-Lactate Reversible Transport via Proton Symport
   proton [extracellular space] + L-lactate [extracellular space] <=> proton [cytosol] + L-lactate [cytosol]
   MetaNetX MNXR101277

82. maltohexaose transport via ABC system
   ATP [cytosol] + Water [cytosol] + Maltohexaose [extracellular space] => ADP [cytosol] + proton [cytosol] + Maltohexaose [cytosol] + hydrogenphosphate [cytosol]
   Genes: CN37_RS13065 or CN37_RS13070 or CN37_RS13060
   MetaNetX MNXR55687

83. Maltotriose transport via ABC system, EC 3.6.3
   ATP [cytosol] + Water [cytosol] + maltotriose [extracellular space] => ADP [cytosol] + proton [cytosol] + maltotriose [cytosol] + hydrogenphosphate [cytosol]
   Genes: CN37_RS13065 and CN37_RS13060 and unknown gene and CN37_RS13070
   MetaNetX MNXR55689

84. maltose transport via ABC system, EC 3.6.3.19
   ATP [cytosol] + Water [cytosol] + Maltose [extracellular space] => ADP [cytosol] + proton [cytosol] + Maltose [cytosol] + hydrogenphosphate [cytosol]
   Genes: ((CN37_RS11770 or CN37_RS03560) and (CN37_RS11330 or CN37_RS11765) and CN37_RS11775) or CN37_RS10380 or (CN37_RS13070 and CN37_RS13065 and CN37_RS13060)
   MetaNetX MNXR3403

85. maltose transport via PEP:Pyr PTS
   Maltose [extracellular space] + Phosphoenolpyruvate [cytosol] => Maltose 6-phosphate [cytosol] + Pyruvate [cytosol]
   Genes: CN37_RS06350 and CN37_RS06350 and unknown gene and CN37_RS08640
   MetaNetX MNXR3404

86. mannotriose transport via ABC transporter
   ATP [cytosol] + Water [cytosol] + mannotriose (beta-1,4) [extracellular space] => ADP [cytosol] + proton [cytosol] + mannotriose (beta-1,4) [cytosol] + hydrogenphosphate [cytosol]

87. D-mannose transport via PEP:Pyr PTS
   D-Mannose [extracellular space] + Phosphoenolpyruvate [cytosol] => D-Mannose 6-phosphate [cytosol] + Pyruvate [cytosol]
   Genes: (CN37_RS13300 or CN37_RS04430) or ((CN37_RS13305 or CN37_RS04435) and CN37_RS04440 and CN37_RS04440 and unknown gene and CN37_RS08640)
   MetaNetX MNXR3429

88. L-methionyl-L-alanine transport via ABC system
   ATP [cytosol] + Water [cytosol] + L-methionyl-L-alanine [extracellular space] => ADP [cytosol] + proton [cytosol] + L-methionyl-L-alanine [cytosol] + hydrogenphosphate [cytosol]
   Genes: CN37_RS11730 or CN37_RS11740 or CN37_RS11735 or (CN37_RS11750 or CN37_RS06790 or CN37_RS14045 or CN37_RS10120)
   MetaNetX MNXR79907

89. D-methionine transport via ABC system
   ATP [cytosol] + Water [cytosol] + D-Methionine [extracellular space] => ADP [cytosol] + proton [cytosol] + D-Methionine [cytosol] + hydrogenphosphate [cytosol]
   Genes: CN37_RS03855 and CN37_RS03870 and unknown gene
   MetaNetX MNXR3489

90. L-methionine S-oxide transport via ABC system
   ATP [cytosol] + Water [cytosol] + L-Methionine Sulfoxide [extracellular space] => ADP [cytosol] + proton [cytosol] + L-Methionine Sulfoxide [cytosol] + hydrogenphosphate [cytosol]
   Genes: CN37_RS03855 and unknown gene and CN37_RS03870
   MetaNetX MNXR3496

91. L-methionine R-oxide transport via ABC system
   ATP [cytosol] + Water [cytosol] + L-methionine-R-sulfoxide [extracellular space] => ADP [cytosol] + proton [cytosol] + L-methionine-R-sulfoxide [cytosol] + hydrogenphosphate [cytosol]
   Genes: unknown gene and CN37_RS03870 and CN37_RS03855
   MetaNetX MNXR27805

92. L-methionine transport via ABC system
   ATP [cytosol] + Water [cytosol] + L-methionine [extracellular space] => ADP [cytosol] + proton [cytosol] + L-methionine [cytosol] + hydrogenphosphate [cytosol]
   Genes: 760842.3.130_25.peg or 760842.3.133_24.peg or 760842.3.1840_23.peg or 760842.3.1868_23.peg or 760842.3.410_26.peg or 760842.3.412_27.peg or 760842.3.413_28.peg
   MetaNetX MNXR3503

93. Menaquinone secretion (menaquinone 7)
   Menaquinone 7 [extracellular space] => Menaquinone 7 [cytosol]
   MetaNetX MNXR80882

94. mannitol transport via PEP:Pyr PTS
   D-Mannitol [extracellular space] + Phosphoenolpyruvate [cytosol] => D-Mannitol 1-phosphate [cytosol] + Pyruvate [cytosol]
   Genes: unknown genes and CN37_RS08640 and unknown genes
   MetaNetX MNXR38088

95. manganese transport via ABC system, EC 3.6.3.35
   ATP [cytosol] + Water [cytosol] + Mn2+ [extracellular space] => ADP [cytosol] + proton [cytosol] + Mn2+ [cytosol] + hydrogenphosphate [cytosol]
   Genes: unknown gene and CN37_RS10705 and CN37_RS10715 and CN37_RS10710
   MetaNetX MNXR19986

96. Nicotinic acid transport in via ABC transporter
   ATP [cytosol] + Water [cytosol] + Nicotinate [extracellular space] => ADP [cytosol] + proton [cytosol] + Nicotinate [cytosol] + hydrogenphosphate [cytosol]
   Genes: 760842.3.1177.peg

97. Sodium Proton Antiporter (H:Na Is 1:1)
   proton [extracellular space] + Sodium [cytosol] <=> proton [cytosol] + Sodium [extracellular space]
   Genes: CN37_RS05925 or (CN37_RS05925 and unknown gene)
   MetaNetX MNXR101803

98. Nicotinamide transport by proton symport reversible
   proton [cytosol] + Nicotinamide [cytosol] <=> proton [extracellular space] + Nicotinamide [extracellular space]
   MetaNetX MNXR29121

99. Transport of Ammonium ion, EC 3.2.1.18
   Ammonium [extracellular space] <=> Ammonium [cytosol]
   MetaNetX MNXR82602

100. NMN permease
   NMN [extracellular space] => NMN [cytosol]
   Genes: 760842.3.1741_8.peg
   MetaNetX MNXR3830

101. O2 transport in via diffusion
   O2 [extracellular space] => O2 [cytosol]

102. Lead (Pb+2) ABC transporter
   ATP [cytosol] + Water [cytosol] + Lead [cytosol] => ADP [cytosol] + proton [cytosol] + Lead [extracellular space] + hydrogenphosphate [cytosol]
   Genes: CN37_RS06225 or CN37_RS13020
   MetaNetX MNXR94339

103. phosphate transport via ABC system, EC 3.6.3.27
   ATP [cytosol] + Water [cytosol] + hydrogenphosphate [extracellular space] => ADP [cytosol] + proton [cytosol] + 2 hydrogenphosphate [cytosol]
   Genes: (CN37_RS09540 or CN37_RS12945) and (CN37_RS09525 or CN37_RS09530 or CN37_RS12955) and (CN37_RS12950 or CN37_RS09535) and (CN37_RS12940 or CN37_RS09545)
   MetaNetX MNXR4293

104. PIt7ir
   3 Sodium [extracellular space] + hydrogenphosphate [extracellular space] => 3 Sodium [cytosol] + hydrogenphosphate [cytosol]
   Genes: CN37_RS05245

105. Pantothenate transport via ECF transporter
   ATP [cytosol] + Water [cytosol] + (R)-Pantothenate [extracellular space] => ADP [cytosol] + proton [cytosol] + hydrogenphosphate [cytosol] + (R)-Pantothenate [cytosol]

106. L-proline transport via ABC system
   ATP [cytosol] + Water [cytosol] + L-proline [extracellular space] => ADP [cytosol] + proton [cytosol] + hydrogenphosphate [cytosol] + L-proline [cytosol]
   Genes: CN37_RS11600 or CN37_RS11595
   MetaNetX MNXR4453

107. Putrescine-ABC transport, EC 3.6.3.31
   ATP [cytosol] + Water [cytosol] + Putrescine [extracellular space] => ADP [cytosol] + proton [cytosol] + hydrogenphosphate [cytosol] + Putrescine [cytosol]
   Genes: unknown genes and CN37_RS09475 and CN37_RS09485 and CN37_RS09490
   MetaNetX MNXR29076

108. Pyridoxine transport via ECF transporter
   ATP [cytosol] + Water [cytosol] + Pyridoxine [extracellular space] => ADP [cytosol] + proton [cytosol] + hydrogenphosphate [cytosol] + Pyridoxine [cytosol]
   Genes: 760842.3.1508_18.peg

109. Ubiquinone-8 uptake via ABC transporter
   ATP [cytosol] + Water [cytosol] + Ubiquinone-8 [extracellular space] => ADP [cytosol] + proton [cytosol] + hydrogenphosphate [cytosol] + Ubiquinone-8 [cytosol]

110. raffinose transport via ABC system (import)
   ATP [cytosol] + Water [cytosol] + Raffinose [extracellular space] => ADP [cytosol] + proton [cytosol] + hydrogenphosphate [cytosol] + Raffinose [cytosol]

111. riboflavin transport in via proton symport reversible
   proton [extracellular space] + Riboflavin [extracellular space] <=> proton [cytosol] + Riboflavin [cytosol]
   Genes: CN37_RS05215
   MetaNetX MNXR4624

112. Riboflavin Transport (ATP Dependent)
   ATP [cytosol] + Water [cytosol] + Riboflavin [extracellular space] => ADP [cytosol] + proton [cytosol] + hydrogenphosphate [cytosol] + Riboflavin [cytosol]
   Genes: 760842.3.415.peg
   MetaNetX MNXR104031

113. salicin transport via PEP:Pyr PTS
   Phosphoenolpyruvate [cytosol] + Salicin [extracellular space] => Pyruvate [cytosol] + Salicin 6-phosphate [cytosol]
   Genes: CN37_RS05585 and CN37_RS05585 and unknown gene and CN37_RS08640 and CN37_RS05585
   MetaNetX MNXR55898

114. D sorbitol transport via PEPPyr PTS
   Phosphoenolpyruvate [cytosol] + D-glucitol [extracellular space] => Pyruvate [cytosol] + D-Sorbitol 6-phosphate [cytosol]
   Genes: unknown gene and CN37_RS08640 and unknown genes
   MetaNetX MNXR4785

115. sulfate transport in via proton symport
   proton [extracellular space] + sulfate [extracellular space] <=> proton [cytosol] + sulfate [cytosol]
   MetaNetX MNXR4870

116. spermidine transport via ABC system, EC 3.6.3.31
   ATP [cytosol] + Water [cytosol] + Spermidine [extracellular space] => ADP [cytosol] + proton [cytosol] + hydrogenphosphate [cytosol] + Spermidine [cytosol]
   Genes: unknown genes and CN37_RS09490 and unknown gene and CN37_RS09485 and CN37_RS09475
   MetaNetX MNXR29075

117. stachyose transport via ABC system (import)
   ATP [cytosol] + Water [cytosol] + Stachyose [extracellular space] => ADP [cytosol] + proton [cytosol] + hydrogenphosphate [cytosol] + Stachyose [cytosol]

118. succinate transport via proton symport
   proton [extracellular space] + Succinate [extracellular space] <=> proton [cytosol] + Succinate [cytosol]
   MetaNetX MNXR4949

119. sucrose transport via PEP:Pyr PTS, EC 2.7.1.69
   Phosphoenolpyruvate [cytosol] + Sucrose [extracellular space] => Pyruvate [cytosol] + Sucrose 6-phosphate [cytosol]
   Genes: unknown gene and CN37_RS08640 and CN37_RS11055 and CN37_RS11055
   MetaNetX MNXR4963

120. thiamine transport via ABC system
   ATP [cytosol] + Water [cytosol] + Thiamin [extracellular space] => ADP [cytosol] + proton [cytosol] + hydrogenphosphate [cytosol] + Thiamin [cytosol]
   Genes: 760842.3.2083_42.peg or 760842.3.2084_43.peg or 760842.3.2085_44.peg
   MetaNetX MNXR5051

121. L-threonine reversible transport via proton symport
   proton [extracellular space] + L-threonine [extracellular space] <=> proton [cytosol] + L-threonine [cytosol]
   MetaNetX MNXR5067

122. Trimethylamine N-oxide transport via proton symport, reversible
   proton [extracellular space] + Trimethylamine N-oxide [extracellular space] <=> proton [cytosol] + Trimethylamine N-oxide [cytosol]

123. Trimethylamine transport via proton symport, reversible
   proton [extracellular space] + trimethylamine [extracellular space] <=> proton [cytosol] + trimethylamine [cytosol]

124. trehalose transport via PEP:Pyr PTS, EC 2.7.1.69
   Phosphoenolpyruvate [cytosol] + Trehalose [extracellular space] => Pyruvate [cytosol] + alpha,alpha-Trehalose 6-phosphate [cytosol]
   Genes: CN37_RS11710 and unknown gene and CN37_RS08640 and CN37_RS11710
   MetaNetX MNXR5126

125. uracil transport in via proton symport
   proton [extracellular space] + uracil [extracellular space] => proton [cytosol] + uracil [cytosol]
   Genes: CN37_RS09130

126. L-valine transport via ABC system
   ATP [cytosol] + Water [cytosol] + L-valine [extracellular space] => ADP [cytosol] + proton [cytosol] + hydrogenphosphate [cytosol] + L-valine [cytosol]
   Genes: 760842.3.647_22.peg or 760842.3.649_23.peg or 760842.3.650_26.peg or 760842.3.651_25.peg or 760842.3.652_24.peg
   MetaNetX MNXR5322

127. L-Valine Transport via Diffusion (Extracellular to Cytosol)
   L-valine [extracellular space] <=> L-valine [cytosol]
   Genes: 760842.3.127_29.peg
   MetaNetX MNXR105190

128. L valine transport in via proton symport
   proton [extracellular space] + L-valine [extracellular space] => proton [cytosol] + L-valine [cytosol]
   Genes: CN37_RS05805

129. L-Valine Transport in via Sodium Symport
   Sodium [extracellular space] + L-valine [extracellular space] => Sodium [cytosol] + L-valine [cytosol]
   Genes: 760842.3.538_27.peg
   MetaNetX MNXR105189

130. xanthine transport in via proton symport
   proton [extracellular space] + Xanthine [extracellular space] => proton [cytosol] + Xanthine [cytosol]
   Genes: 760842.3.1728.peg

131. D-xylose transport via ABC system
   ATP [cytosol] + Water [cytosol] + aldehydo-D-xylose [extracellular space] => ADP [cytosol] + proton [cytosol] + hydrogenphosphate [cytosol] + aldehydo-D-xylose [cytosol]
   MetaNetX MNXR79874

132. Free Diffusion
   formaldehyde [extracellular space] <=> formaldehyde [cytosol]
   MetaNetX MNXR99238

133. Major Facilitator(MFS) TCDB:2.A.1.14.6
   Chloride [extracellular space] <=> Chloride [cytosol]
   MetaNetX MNXR1218

134. 7-Aminoclonazepam transport, reversible, hypothetical reaction
   7-Aminoclonazepam [extracellular space] <=> 7-Aminoclonazepam [cytosol]

135. 7-Amino Nitrozepam transport, reversible, hypothetical reaction
   7-Amino Nitrozepam [extracellular space] <=> 7-Amino Nitrozepam [cytosol]

136. Chloramphenicol transport, reversible, hypothetical reaction
   Chloramphenicol [extracellular space] <=> Chloramphenicol [cytosol]

137. Clonazepam transport, reversible, hypothetical reaction
   Clonazepam [extracellular space] <=> Clonazepam [cytosol]

138. Nitrosochloramphenicol transport, reversible, hypothetical reaction
   Nitrosochloramphenicol [extracellular space] <=> Nitrosochloramphenicol [cytosol]

139. Nitrazepam transport, reversible, hypothetical reaction
   Nitrazepam, Benzalin, Neozepam [extracellular space] <=> Nitrazepam, Benzalin, Neozepam [cytosol]

140. Copper transport via ABC system, EC 3.6.3.4
   ATP [cytosol] + Cu2+ [extracellular space] + Water [cytosol] => ADP [cytosol] + Cu2+ [cytosol] + proton [cytosol] + hydrogenphosphate [cytosol]
   Genes: CN37_RS06225 or CN37_RS13020
   MetaNetX MNXR19990

141. Copper export via ATPase, EC 3.6.3, 3.6.3.4
   ATP [cytosol] + Cu2+ [cytosol] + Water [cytosol] => ADP [cytosol] + Cu2+ [extracellular space] + proton [cytosol] + hydrogenphosphate [cytosol]
   Genes: CN37_RS06225 or CN37_RS13020
   MetaNetX MNXR19990

142. magnesium transport via ABC system, EC 3.6.3.2
   ATP [cytosol] + Water [cytosol] + magnesium [extracellular space] => ADP [cytosol] + proton [cytosol] + magnesium [cytosol] + hydrogenphosphate [cytosol]
   MetaNetX MNXR3513

143. magnesium transport in/out via permease (no H+)
   magnesium [cytosol] <=> magnesium [extracellular space]
   Genes: CN37_RS03970 or CN37_RS11200
   MetaNetX MNXR3516

Genes: CN37_RS10875, CN37_RS08640, CN37_RS11730, CN37_RS11740, CN37_RS11735, CN37_RS06790, CN37_RS11750, CN37_RS14045, CN37_RS10120, CN37_RS05585, CN37_RS03560, CN37_RS11770, CN37_RS11330, CN37_RS11765, CN37_RS11775, CN37_RS10380, 760842.3.680_16.peg, CN37_RS13020, CN37_RS06225, CN37_RS11580, CN37_RS04280, CN37_RS04535, CN37_RS12535, CN37_RS05150, CN37_RS04525, CN37_RS12545, CN37_RS04270, CN37_RS04275, CN37_RS04515, CN37_RS12540, CN37_RS11200, CN37_RS03970, 760842.3.129_19.peg, 760842.3.531_19.peg, 760842.3.734_22.peg, 760842.3.735_23.peg, 760842.3.736_24.peg, 760842.3.737_25.peg, 760842.3.2106_27.peg, 760842.3.2107_27.peg, CN37_RS06905, CN37_RS10560, CN37_RS06350, CN37_RS11600, CN37_RS11595, CN37_RS13405, 760842.3.620_26.peg, 760842.3.621_29.peg, 760842.3.622_28.peg, 760842.3.647_22.peg, 760842.3.649_23.peg, 760842.3.650_26.peg, 760842.3.651_25.peg, 760842.3.652_24.peg, CN37_RS05805, 760842.3.538_27.peg, 760842.3.127_29.peg, CN37_RS03505, CN37_RS05175, CN37_RS03510, CN37_RS05180, CN37_RS05170, CN37_RS08675, CN37_RS08680, CN37_RS05160, 760842.3.391_28.peg, 760842.3.392_27.peg, CN37_RS13065, CN37_RS13070, CN37_RS13060, CN37_RS13300, CN37_RS04430, CN37_RS13305, CN37_RS04435, CN37_RS04440, CN37_RS03855, CN37_RS03870, 760842.3.130_25.peg, 760842.3.133_24.peg, 760842.3.1840_23.peg, 760842.3.1868_23.peg, 760842.3.410_26.peg, 760842.3.412_27.peg, 760842.3.413_28.peg, CN37_RS10705, CN37_RS10715, CN37_RS10710, 760842.3.1177.peg, CN37_RS05925, 760842.3.1741_8.peg, CN37_RS09540, CN37_RS12945, CN37_RS09525, CN37_RS09530, CN37_RS12955, CN37_RS12950, CN37_RS09535, CN37_RS12940, CN37_RS09545, CN37_RS05245, CN37_RS09475, CN37_RS09485, CN37_RS09490, 760842.3.1508_18.peg, CN37_RS05215, 760842.3.415.peg, CN37_RS11055, 760842.3.2083_42.peg, 760842.3.2084_43.peg, 760842.3.2085_44.peg, CN37_RS11710, CN37_RS09130, 760842.3.1728.peg, CN37_RS13350, CN37_RS13345, 760842.3.2035.peg

Subsystem: Transport, extracellular